Membrane Metabolism in Lactobacillus pobuzihii E100301 KCTC 13174
Subsystem of EMBL GEMs Lactobacillus pobuzihii E100301 KCTC 13174, a genome-scale metabolic model of Lactobacillus pobuzihii E100301 KCTC 13174. It holds 9 reactions and 1 gene.
The model file names no subsystems; reactions are grouped by the subsystem or pathway that their identifiers have in BiGG, VMH, KEGG or MetaCyc, so a group may be only a fragment of its pathway.

- 3 H+ + (S)-Methylmalonyl-CoA + 2 NADPH + Arachidic acid => CO2 + CoA + H2O + 2 NADP+ + Methyl behenic acid in the cytosol. FASm220, encoded by WP_017867876.1.
- 3 H+ + (S)-Methylmalonyl-CoA + 2 NADPH + Methyl behenic acid => CO2 + CoA + H2O + 2 NADP+ + Dimethyl lignoceric acid in the cytosol. FASm240, encoded by WP_017867876.1.
- 3 H+ + (S)-Methylmalonyl-CoA + 2 NADPH + Dimethyl lignoceric acid => CO2 + CoA + H2O + 2 NADP+ + Tri-methyl hexacosanoate in the cytosol. FASm260, encoded by WP_017867876.1.
- 3 H+ + (S)-Methylmalonyl-CoA + 2 NADPH + Tri-methyl hexacosanoate => CO2 + CoA + H2O + 2 NADP+ + Tetra-methyl octacosanoate in the cytosol. FASm280, encoded by WP_017867876.1.
- 2 H+ + 2 Tetra-methyl octacosanoate + Phthiocerol A => 2 H2O + Phthiocerol dimycocerosate A (Mtb) in the cytosol. PDIMAS, no gene assigned.
- 14 H+ + 2 Malonyl-CoA + 2 (S)-Methylmalonyl-CoA + 10 NADPH + Eicosanoyl-ACP (n-C20:0) => 2 CO2 + 4 CoA + 5 H2O + 10 NADP+ + Phthiocerol precursor bound ACP in the cytosol. PREPTHS, no gene assigned.
- H2O + Phthiocerol precursor bound ACP => Acyl carrier protein + H+ + Phthiocerol precursor in the cytosol. PREPHACPH, no gene assigned.
- H+ + Phthiocerol precursor => CO2 + Phthiodolone in the cytosol. PHTHDLS, no gene assigned.
- S-Adenosyl-L-methionine + NADPH + Phthiodolone => S-Adenosyl-L-homocysteine + NADP+ + Phthiocerol A in the cytosol. PHTHS, no gene assigned.